One subsystem of lane121s003984_bin.1.p (franciscozorrilla/soil_auxo), a genome-scale metabolic model of an organism or community that the file does not name: 83 reactions and 3 genes.
The model file names no subsystems; reactions are grouped by the subsystem or pathway that their identifiers have in BiGG, VMH, KEGG or MetaCyc, so a group may be only a fragment of its pathway.

reaction | equation | compartment | EC | gene rule | PMID
23cAMP transport via diffusion (extracellular to periplasm) | 2',3'-Cyclic AMP [extracellular space] <-> 2',3'-Cyclic AMP [periplasm] | several | - | - | -
23cCMP transport via diffusion (extracellular to periplasm) | 2',3'-Cyclic CMP [extracellular space] <-> 2',3'-Cyclic CMP [periplasm] | several | - | - | -
23cGMP transport via diffusion (extracellular to periplasm) | 2',3'-Cyclic GMP [extracellular space] <-> 2',3'-Cyclic GMP [periplasm] | several | - | - | -
23cUMP transport via diffusion (extracellular to periplasm) | 2',3'-Cyclic UMP [extracellular space] <-> 2',3'-Cyclic UMP [periplasm] | several | - | - | -
N-Acetyl-D-glucosamine transport via diffusion (extracellular to periplasm) | N-Acetyl-D-glucosamine [extracellular space] <-> N-Acetyl-D-glucosamine [periplasm] | several | - | - | -
Acetate transport via diffusion (extracellular to periplasm) | Acetate [extracellular space] <-> Acetate [periplasm] | several | - | NODE_2_length_907216_cov_128_925318_541 or NODE_3_length_615746_cov_127_776232_201 | -
L-alanine transport via diffusion (extracellular to periplasm) | L-Alanine [extracellular space] <-> L-Alanine [periplasm] | several | - | - | -
L-arginine transport via diffusion (extracellular to periplasm) | L-Arginine [extracellular space] <-> L-Arginine [periplasm] | several | - | - | -
L-asparagine transport via diffusion (extracellular to periplasm) | L-Asparagine [extracellular space] <-> L-Asparagine [periplasm] | several | - | - | -
Beta-alanine transport via diffusion (extracellular to periplasm) | Beta-Alanine [extracellular space] <-> Beta-Alanine [periplasm] | several | - | - | -
Butanesulfonate transport via diffusion (extracellular to periplasm) | Butanesulfonate [extracellular space] <-> Butanesulfonate [periplasm] | several | - | NODE_2_length_907216_cov_128_925318_541 or NODE_3_length_615746_cov_127_776232_201 | -
Butyrate transport via diffusion (extracellular to periplasm) | Butyrate (n-C4:0) [extracellular space] <-> Butyrate (n-C4:0) [periplasm] | several | - | NODE_2_length_907216_cov_128_925318_541 or NODE_3_length_615746_cov_127_776232_201 | -
Calcium (Ca+2) transport via diffusion (extracellular to periplasm) | Calcium [extracellular space] <-> Calcium [periplasm] | several | 3.6.3.8 | NODE_2_length_907216_cov_128_925318_541 or NODE_3_length_615746_cov_127_776232_201 | -
Cadmium (Cd+2) transport via diffusion (extracellular to periplasm) | Cadmium [extracellular space] <-> Cadmium [periplasm] | several | - | NODE_2_length_907216_cov_128_925318_541 or NODE_3_length_615746_cov_127_776232_201 | -
Chitobiose transport via diffusion (extracellular to periplasm) | N,N'-diacetylchitobiose [extracellular space] <-> N,N'-diacetylchitobiose [periplasm] | several | - | - | -
Chloride (Cl-1) transport via diffusion (extracellular to periplasm) | Chloride [extracellular space] <-> Chloride [periplasm] | several | - | NODE_2_length_907216_cov_128_925318_541 or NODE_3_length_615746_cov_127_776232_201 | -
Chloramphenicol transport via diffusion (extracellular to periplasm) | Chloramphenicol [extracellular space] <-> Chloramphenicol [periplasm] | several | - | - | -
CO2 transport via diffusion (extracellular to periplasm) | CO2 [extracellular space] <-> CO2 [periplasm] | several | - | NODE_2_length_907216_cov_128_925318_541 or NODE_3_length_615746_cov_127_776232_201 (can also be spontaneous) | -
Cobalt (Co+2) transport via diffusion (extracellular to periplasm) | Co2+ [extracellular space] <-> Co2+ [periplasm] | several | - | NODE_2_length_907216_cov_128_925318_541 or NODE_3_length_615746_cov_127_776232_201 | -
Copper (Cu+2) transport via diffusion (extracellular to periplasm) | Copper [extracellular space] <-> Copper [periplasm] | several | - | NODE_2_length_907216_cov_128_925318_541 or NODE_3_length_615746_cov_127_776232_201 | -
Copper (Cu+1) transport via diffusion (extracellular to periplasm) | Cu+ [extracellular space] <-> Cu+ [periplasm] | several | - | NODE_2_length_907216_cov_128_925318_541 or NODE_3_length_615746_cov_127_776232_201 | -
Cytidine transport via diffusion (extracellular to periplasm) | Cytidine [extracellular space] <-> Cytidine [periplasm] | several | - | - | -
Decanoate transport via diffusion (extracellular to periplasm) | Decanoate (n-C10:0) [extracellular space] <-> Decanoate (n-C10:0) [periplasm] | several | - | - | -
Doxorubicin transport via diffusion (extracellular to periplasm) | Doxorubicin [extracellular space] <-> Doxorubicin [periplasm] | several | - | - | -
D-serine transport via diffusion (extracellular to periplasm) | D-Serine [extracellular space] <-> D-Serine [periplasm] | several | - | - | -
Ethanesulfonate transport via diffusion (extracellular to periplasm) | Ethanesulfonate [extracellular space] <-> Ethanesulfonate [periplasm] | several | - | NODE_2_length_907216_cov_128_925318_541 or NODE_3_length_615746_cov_127_776232_201 | -
Ethanol transport via diffusion (extracellular to periplasm) | Ethanol [extracellular space] <-> Ethanol [periplasm] | several | - | NODE_2_length_907216_cov_128_925318_541 or NODE_3_length_615746_cov_127_776232_201 | -
Iron (II) transport via diffusion (extracellular to periplasm) | Fe2+ [extracellular space] <-> Fe2+ [periplasm] | several | - | NODE_2_length_907216_cov_128_925318_541 or NODE_3_length_615746_cov_127_776232_201 | -
Iron (III) transport via diffusion (extracellular to periplasm) | Iron (Fe3+) [extracellular space] <-> Iron (Fe3+) [periplasm] | several | - | NODE_2_length_907216_cov_128_925318_541 or NODE_3_length_615746_cov_127_776232_201 | -
Formate transport via diffusion (extracellular to periplasm) | Formate [extracellular space] <-> Formate [periplasm] | several | - | NODE_2_length_907216_cov_128_925318_541 or NODE_3_length_615746_cov_127_776232_201 | -
Fusidic acid transport via diffusion (extracellular to periplasm) | Fusidic acid [extracellular space] <-> Fusidic acid [periplasm] | several | - | - | -
Beta D-galactose transport via diffusion (extracellular to periplasm) | Beta D-Galactose [extracellular space] <-> Beta D-Galactose [periplasm] | several | - | - | -
D-galacturonate transport via diffusion (extracellular to periplasm) | D-Galacturonate [extracellular space] <-> D-Galacturonate [periplasm] | several | - | NODE_2_length_907216_cov_128_925318_541 or NODE_3_length_615746_cov_127_776232_201 | -
D-galactose transport via diffusion (extracellular to periplasm) | D-Galactose [extracellular space] <-> D-Galactose [periplasm] | several | - | - | -
D-glucuronat transport via diffusion (extracellular to periplasm) | D-Glucuronate [extracellular space] <-> D-Glucuronate [periplasm] | several | - | NODE_2_length_907216_cov_128_925318_541 or NODE_3_length_615746_cov_127_776232_201 | -
Glycine betaine transport via diffusion (extracellular to periplasm) | Glycine betaine [extracellular space] <-> Glycine betaine [periplasm] | several | - | - | -
Glycerol-2-phosphate transport via diffusion (extracellular to periplasm) | Glycerol 2-phosphate [extracellular space] <-> Glycerol 2-phosphate [periplasm] | several | - | - | -
Glycerol transport via diffusion (extracellular to periplasm) | Glycerol [extracellular space] <-> Glycerol [periplasm] | several | - | NODE_2_length_907216_cov_128_925318_541 or NODE_3_length_615746_cov_127_776232_201 | -
Glycine transport via diffusion (extracellular to periplasm) | Glycine [extracellular space] <-> Glycine [periplasm] | several | - | - | -
Guanosine transport via diffusion (extracellular to periplasm) | Guanosine [extracellular space] <-> Guanosine [periplasm] | several | - | - | -
H2O transport via diffusion (extracellular to periplasm) | H2O [extracellular space] <-> H2O [periplasm] | several | - | NODE_2_length_907216_cov_128_925318_541 or NODE_3_length_615746_cov_127_776232_201 or NODE_4_length_485317_cov_127_799167_21 (can also be spontaneous) | -
Hydrogen transport via diffusion (extracellular to periplasm) | Hydrogen [extracellular space] <-> Hydrogen [periplasm] | several | - | NODE_2_length_907216_cov_128_925318_541 or NODE_3_length_615746_cov_127_776232_201 | -
Hexanoate transport via diffusion (extracellular to periplasm) | Hexanoate (n-C6:0) [extracellular space] <-> Hexanoate (n-C6:0) [periplasm] | several | - | - | -
Hypoxanthine transport via diffusion (extracellular to periplasm) | Hypoxanthine [extracellular space] <-> Hypoxanthine [periplasm] | several | - | NODE_2_length_907216_cov_128_925318_541 or NODE_3_length_615746_cov_127_776232_201 | -
Proton transport via diffusion (extracellular to periplasm) | H+ [extracellular space] <-> H+ [periplasm] | several | - | NODE_2_length_907216_cov_128_925318_541 or NODE_3_length_615746_cov_127_776232_201 | -
L-isoleucine transport via diffusion (extracellular to periplasm) | L-Isoleucine [extracellular space] <-> L-Isoleucine [periplasm] | several | - | NODE_2_length_907216_cov_128_925318_541 or NODE_3_length_615746_cov_127_776232_201 | -
Indole transport via diffusion (extracellular to periplasm) | Indole [extracellular space] <-> Indole [periplasm] | several | - | - | -
Isethionate transport via diffusion (extracellular to periplasm) | Isethionic acid [extracellular space] <-> Isethionic acid [periplasm] | several | - | NODE_2_length_907216_cov_128_925318_541 or NODE_3_length_615746_cov_127_776232_201 | -
Potassium transport via diffusion (extracellular to periplasm) | Potassium [extracellular space] <-> Potassium [periplasm] | several | - | NODE_2_length_907216_cov_128_925318_541 or NODE_3_length_615746_cov_127_776232_201 | -
L-leucine transport via diffusion (extracellular to periplasm) | L-Leucine [extracellular space] <-> L-Leucine [periplasm] | several | - | NODE_2_length_907216_cov_128_925318_541 or NODE_3_length_615746_cov_127_776232_201 | -
L-lysine transport via diffusion (extracellular to periplasm) | L-Lysine [extracellular space] <-> L-Lysine [periplasm] | several | - | NODE_2_length_907216_cov_128_925318_541 or NODE_3_length_615746_cov_127_776232_201 | -
D-Malate transport via diffusion (extracellular to periplasm) | D-Malate [extracellular space] <-> D-Malate [periplasm] | several | - | - | -
Methanol transport via diffusion (extracellular to periplasm) | Methanol [extracellular space] <-> Methanol [periplasm] | several | - | NODE_2_length_907216_cov_128_925318_541 or NODE_3_length_615746_cov_127_776232_201 (can also be spontaneous) | -
D-methionine transport via diffusion (extracellular to periplasm) | D-Methionine [extracellular space] <-> D-Methionine [periplasm] | several | - | - | -
L-methionine transport via diffusion (extracellular to periplasm) | L-Methionine [extracellular space] <-> L-Methionine [periplasm] | several | - | - | -
Manganese (Mn+2) transport via diffusion (extracellular to periplasm) | Manganese [extracellular space] <-> Manganese [periplasm] | several | - | NODE_2_length_907216_cov_128_925318_541 or NODE_3_length_615746_cov_127_776232_201 | -
Molybdate transport via diffusion (extracellular to periplasm) | Molybdate [extracellular space] <-> Molybdate [periplasm] | several | - | NODE_2_length_907216_cov_128_925318_541 or NODE_3_length_615746_cov_127_776232_201 | -
Methanesulfonate transport via diffusion (extracellular to periplasm) | Methanesulfonate [extracellular space] <-> Methanesulfonate [periplasm] | several | - | NODE_2_length_907216_cov_128_925318_541 or NODE_3_length_615746_cov_127_776232_201 | -
Sodium transport via diffusion (extracellular to periplasm) | Sodium [extracellular space] <-> Sodium [periplasm] | several | - | NODE_2_length_907216_cov_128_925318_541 or NODE_3_length_615746_cov_127_776232_201 | -
Ammonia transport via diffusion (extracellular to periplasm) | Ammonium [extracellular space] <-> Ammonium [periplasm] | several | - | NODE_2_length_907216_cov_128_925318_541 or NODE_3_length_615746_cov_127_776232_201 (can also be spontaneous) | -
Nickel transport via diffusion (extracellular to periplasm) | Nickel [extracellular space] <-> Nickel [periplasm] | several | - | NODE_2_length_907216_cov_128_925318_541 or NODE_3_length_615746_cov_127_776232_201 | -
Nitrite transport via diffusion (extracellular to periplasm) | Nitrite [extracellular space] <-> Nitrite [periplasm] | several | - | NODE_2_length_907216_cov_128_925318_541 or NODE_3_length_615746_cov_127_776232_201 | -
Nitrate transport via diffusion (extracellular to periplasm) | Nitrate [extracellular space] <-> Nitrate [periplasm] | several | - | NODE_2_length_907216_cov_128_925318_541 or NODE_3_length_615746_cov_127_776232_201 | -
Nitric oxide transport via diffusion (extracellular to periplasm) | Nitric oxide [extracellular space] <-> Nitric oxide [periplasm] | several | - | - | -
Oxygen transport via diffusion (extracellular to periplasm) | O2 [extracellular space] <-> O2 [periplasm] | several | - | none (spontaneous) | -
Oxaloacetate transport via diffusion extracellular to periplasm | Oxaloacetate [extracellular space] <-> Oxaloacetate [periplasm] | several | 5.3.2.2 | - | -
Octanoate transport via diffusion (extracellular to periplasm) | Octanoate (n-C8:0) [extracellular space] <-> Octanoate (n-C8:0) [periplasm] | several | - | - | -
Orotate transport via diffusion (extracellular to periplasm) | Orotate [extracellular space] <-> Orotate [periplasm] | several | - | - | -
Phosphate transport via diffusion (extracellular to periplasm) | Phosphate [extracellular space] <-> Phosphate [periplasm] | several | - | NODE_2_length_907216_cov_128_925318_541 or NODE_3_length_615746_cov_127_776232_201 | -
Propionate transport via diffusion | Propionate (n-C3:0) [extracellular space] <-> Propionate (n-C3:0) [periplasm] | several | - | NODE_2_length_907216_cov_128_925318_541 or NODE_3_length_615746_cov_127_776232_201 | -
L-Prolinylglycine transport via diffusion (extracellular to periplasm) | L-Prolinylglycine [extracellular space] <-> L-Prolinylglycine [periplasm] | several | - | - | -
L-proline transport via diffusion (extracellular to periplasm) | L-Proline [extracellular space] <-> L-Proline [periplasm] | several | - | - | -
Pyruvate transport via diffusion (extracellular to periplasm) | Pyruvate [extracellular space] <-> Pyruvate [periplasm] | several | - | NODE_2_length_907216_cov_128_925318_541 or NODE_3_length_615746_cov_127_776232_201 | -
Ribose transport via diffusion (extracellular to periplasm) | D-Ribose [extracellular space] <-> D-Ribose [periplasm] | several | - | - | -
Sulfite transport via diffusion (extracellular to periplasm) | Sulfite [extracellular space] <-> Sulfite [periplasm] | several | - | NODE_2_length_907216_cov_128_925318_541 or NODE_3_length_615746_cov_127_776232_201 | -
Sulfate transport via diffusion (extracellular to periplasm) | Sulfate [extracellular space] <-> Sulfate [periplasm] | several | - | NODE_2_length_907216_cov_128_925318_541 or NODE_3_length_615746_cov_127_776232_201 | -
Sulfoaceate transport via diffusion (extracellular to periplasm) | Sulfoacetate [extracellular space] <-> Sulfoacetate [periplasm] | several | - | NODE_2_length_907216_cov_128_925318_541 or NODE_3_length_615746_cov_127_776232_201 | -
Trehalose transport via diffusion (extracellular to periplasm) | Trehalose [extracellular space] <-> Trehalose [periplasm] | several | - | - | -
Thiosulfate transport via diffusion (extracellular to periplasm) | Thiosulfate [extracellular space] <-> Thiosulfate [periplasm] | several | - | NODE_2_length_907216_cov_128_925318_541 or NODE_3_length_615746_cov_127_776232_201 | -
Tetracycline transport via diffusion (extracellular to periplasm) | Tetracycline [extracellular space] <-> Tetracycline [periplasm] | several | - | - | -
L-valine transport via diffusion (extracellular to periplasm) | L-Valine [extracellular space] <-> L-Valine [periplasm] | several | - | NODE_2_length_907216_cov_128_925318_541 or NODE_3_length_615746_cov_127_776232_201 | -
D-xylose transport via diffusion (extracellular to periplasm) | D-Xylose [extracellular space] <-> D-Xylose [periplasm] | several | - | - | -
Zinc (Zn+2) transport via diffusion (extracellular to periplasm) | Zinc [extracellular space] <-> Zinc [periplasm] | several | - | NODE_2_length_907216_cov_128_925318_541 or NODE_3_length_615746_cov_127_776232_201 | -

Genes: NODE_2_length_907216_cov_128_925318_541, NODE_3_length_615746_cov_127_776232_201, NODE_4_length_485317_cov_127_799167_21

Subsystem: Transport, Outer Membrane Porin